Ubiquinone and other terpenoid-quinone biosynthesis in Lacticaseibacillus rhamnosus
Subsystem of Lactobacillus rhamnosus strain 389_LRHA (Tjmoutinho/Lactobacillus), a genome-scale metabolic model of Lacticaseibacillus rhamnosus. It holds 7 reactions and 13 genes.
The model file names no subsystems; reactions are grouped by the subsystem or pathway that their identifiers have in BiGG, VMH, KEGG or MetaCyc, so a group may be only a fragment of its pathway.

- 2-Oxoglutarate + L-Tyrosine <-> L-Glutamate + p-hydroxyphenylpyruvate in the cytosol. L-Tyrosine:2-oxoglutarate aminotransferase (EC 2.6.1.1, 2.6.1.5, 2.6.1.57), encoded by (47715__SBML_DOTgSBML_DOT__peg_._1114 or 47715__SBML_DOTgSBML_DOT__peg_._2404 or 47715__SBML_DOTgSBML_DOT__peg_._33 or 47715__SBML_DOTgSBML_DOT__peg_._3325) or (47715__SBML_DOTgSBML_DOT__peg_._1964 or 47715__SBML_DOTgSBML_DOT__peg_._3866 or 47715__SBML_DOTgSBML_DOT__peg_._3928 or 47715__SBML_DOTgSBML_DOT__peg_._4334 or 47715__SBML_DOTgSBML_DOT__peg_._5280) or (47715__SBML_DOTgSBML_DOT__peg_._2802 or 47715__SBML_DOTgSBML_DOT__peg_._3007 or 47715__SBML_DOTgSBML_DOT__peg_._5624 or 47715__SBML_DOTgSBML_DOT__peg_._6040).
- S-Adenosyl-L-methionine + 2-Octaprenyl-6-methoxy-1,4-benzoquinone -> S-Adenosyl-homocysteine + H+ + 2-Octaprenyl-3-methyl-6-methoxy-1,4-benzoquinone in the cytosol. rxn03397_c (EC 2.1.1.201), no gene assigned.
- NADPH + O2 + H+ + 2-Octaprenyl-3-methyl-6-methoxy-1,4-benzoquinone -> H2O + NADP + 2-Octaprenyl-3-methyl-5-hydroxy-6-methoxy-1,4-benzoquinone in the cytosol. 2-Octaprenyl-3-methyl-6-methoxy-1,4-benzoquinone ,NADPH2:oxygen oxidoreductase (EC 1.14.13.-), no gene assigned.
- S-Adenosyl-L-methionine + 2-Octaprenyl-3-methyl-5-hydroxy-6-methoxy-1,4-benzoquinone -> S-Adenosyl-homocysteine + H+ + Ubiquinone-8 in the cytosol. 3-demethylubiquinone-9 3-o-methyltransferase (EC 2.1.1.64), no gene assigned.
- S-Adenosyl-L-methionine + 2-Octaprenyl-6-hydroxyphenol -> S-Adenosyl-homocysteine + H+ + 2-Octaprenyl-6-methoxyphenol in the cytosol. S-adenosyl-L-methionine:3-(all-trans-octaprenyl)benzene-1,2-diol 2-O-methyltransferase (EC 2.1.1.222), no gene assigned.
- 4-Hydroxybenzoate + Farnesylfarnesylgeraniol -> PPi + H+ + 3-Octaprenyl-4-hydroxybenzoate in the cytosol. all-trans-octaprenyl-diphosphate:4-hydroxybenzoate 3-octaprenyltransferase (EC 2.5.1.-, 2.5.1.39), no gene assigned.
- H+ + 3-Octaprenyl-4-hydroxybenzoate -> CO2 + 2-Octaprenylphenol in the cytosol. 3-octaprenyl-4-hydroxybenzoate carboxy-lyase (EC 4.1.1.-), no gene assigned.